Pathway: Pyruvate metabolism - Polynucleobacter sp. SHI8
KEGG pathway poln00620
Organism: Polynucleobacter sp. SHI8 (Prokaryotes > Bacteria > Betaproteobacteria > Polynucleobacter)
The steps and any description are KEGG's general ones. This genome's genes are matched to them by orthology.
Only part of this genome's gene assignments is listed here.
Class: Metabolism > Carbohydrate metabolism

Reactions
* Pyruvate + Thiamin diphosphate => 2-(alpha-Hydroxyethyl)thiamine diphosphate. Pyruvate + Thiamin diphosphate <=> 2-(alpha-Hydroxyethyl)thiamine diphosphate + CO2 (R00014, EC 1.2.4.1). Catalysed by pyruvate dehydrogenase E1 component: aceE (PSHI8_10220).
* 2-(alpha-Hydroxyethyl)thiamine diphosphate + Enzyme N6-(lipoyl)lysine <=> [Dihydrolipoyllysine-residue acetyltransferase] S-acetyldihydrolipoyllysine + Thiamin diphosphate (R03270, EC 1.2.4.1). Catalysed by pyruvate dehydrogenase E1 component: aceE.
* [Dihydrolipoyllysine-residue acetyltransferase] S-acetyldihydrolipoyllysine <=> Acetyl-CoA + Enzyme N6-(dihydrolipoyl)lysine. Acetyl-CoA + Enzyme N6-(dihydrolipoyl)lysine <=> CoA + [Dihydrolipoyllysine-residue acetyltransferase] S-acetyldihydrolipoyllysine (R02569, EC 2.3.1.12). Catalysed by pyruvate dehydrogenase E2 component (dihydrolipoyllysine-residue acetyltransferase): pdhB (PSHI8_10230).
* (S)-Malate <=> Pyruvate + CO2. (S)-Malate + NADP+ <=> Pyruvate + CO2 + NADPH + H+ (R00216, EC 1.1.1.40). Catalysed by malate dehydrogenase (oxaloacetate-decarboxylating)(NADP+): maeB1 (PSHI8_02380).
* Acetyl phosphate <=> Acetate. ATP + Acetate <=> ADP + Acetyl phosphate (R00315, EC 2.7.2.1). Catalysed by acetate kinase: ackA (PSHI8_16620).
* Oxaloacetate <=> (S)-Malate. (S)-Malate + NAD+ <=> Oxaloacetate + NADH + H+ (R00342, EC 1.1.1.37). Catalysed by malate dehydrogenase: mdH (PSHI8_12910).
* Pyruvate <=> Phosphoenolpyruvate. ATP + Pyruvate + H2O <=> AMP + Phosphoenolpyruvate + Orthophosphate (R00199, EC 2.7.9.2). Catalysed by pyruvate, water dikinase: ppsA (PSHI8_12360).
* Phosphoenolpyruvate => Pyruvate. ATP + Pyruvate <=> ADP + Phosphoenolpyruvate (R00200, EC 2.7.1.40). Catalysed by pyruvate kinase: pyk (PSHI8_20920).
* Acetate <=> Acetyl adenylate. ATP + Acetate <=> Diphosphate + Acetyl adenylate (R00316, EC 6.2.1.1). Catalysed by acetyl-CoA synthetase: acsA (PSHI8_14060).
* Acetyl adenylate <=> Acetyl-CoA. Acetyl adenylate + CoA <=> AMP + Acetyl-CoA (R00236, EC 6.2.1.1). Catalysed by acetyl-CoA synthetase: acsA.
* Acetyl-CoA => Acetoacetyl-CoA. 2 Acetyl-CoA <=> CoA + Acetoacetyl-CoA (R00238, EC 2.3.1.9). Catalysed by acetyl-CoA C-acetyltransferase: PSHI8_11670.
* Acetyl-CoA => (S)-Malate. (S)-Malate + CoA <=> Acetyl-CoA + H2O + Glyoxylate (R00472, EC 2.3.3.9). Catalysed by malate synthase: aceB (PSHI8_11540).
* Acetyl-CoA => Malonyl-CoA. ATP + Acetyl-CoA + HCO3- <=> ADP + Orthophosphate + Malonyl-CoA (R00742, EC 6.4.1.2). Catalysed by acetyl-CoA carboxylase, biotin carboxylase subunit: accC (PSHI8_02240); acetyl-CoA carboxylase carboxyl transferase subunit beta: accD (PSHI8_12730); acetyl-CoA carboxylase biotin carboxyl carrier protein: accB (PSHI8_02250).
* Acetyl-CoA => alpha-Isopropylmalate. alpha-Isopropylmalate + CoA <=> Acetyl-CoA + 3-Methyl-2-oxobutanoic acid + H2O (R01213, EC 2.3.3.13). Catalysed by 2-isopropylmalate synthase: leuA (PSHI8_06400).
* Phosphoenolpyruvate => Pyruvate. Nucleoside triphosphate + Pyruvate <=> NDP + Phosphoenolpyruvate (R02320, EC 2.7.1.40). Catalysed by pyruvate kinase: pyk.
* Oxaloacetate <=> Phosphoenolpyruvate. GTP + Oxaloacetate <=> GDP + Phosphoenolpyruvate + CO2 (R00431, EC 4.1.1.32). Catalysed by phosphoenolpyruvate carboxykinase (GTP): pckG (PSHI8_24430).
* Oxaloacetate <=> Phosphoenolpyruvate. ITP + Oxaloacetate <=> IDP + Phosphoenolpyruvate + CO2 (R00726, EC 4.1.1.32). Catalysed by phosphoenolpyruvate carboxykinase (GTP): pckG.
* (S)-Lactate => Pyruvate. (S)-Lactate + 2 Ferricytochrome c <=> Pyruvate + 2 Ferrocytochrome c + 2 H+ (R00196, EC 1.1.2.3). Catalysed by L-lactate dehydrogenase (cytochrome): lldA (PSHI8_20840).
